One subsystem of Path2Models BMID000000140605, a genome-scale metabolic model of Legionella pneumophila (strain Paris): 3 reactions and 1 gene.
The model assigns no subsystems; reactions are grouped by the KEGG pathway of their KEGG reaction, so a group may be only a fragment of its pathway. Arrows are two-way because the pipeline did not curate directions.

1. R07899, EC 2.3.1.16
   CoA + OPC4-3-ketoacyl-CoA ⇌ acetyl-CoA(4-) + jasmonoyl-CoA  (intracellular)
   Genes: lpp1307

2. R07895, EC 2.3.1.16
   CoA + OPC6-3-ketoacyl-CoA ⇌ acetyl-CoA(4-) + OPC4-CoA  (intracellular)
   Genes: lpp1307

3. R07891, EC 2.3.1.16
   CoA + OPC8-3-ketoacyl-CoA ⇌ acetyl-CoA(4-) + OPC6-CoA  (intracellular)
   Genes: lpp1307

Subsystem: alpha-Linolenic acid metabolism